Path2Models BMID000000141490: N-Glycan biosynthesis
Organism: Metallosphaera sedula (strain ATCC 51363 / DSM 5348)
2 reactions and 2 genes.
The model assigns no subsystems; reactions are grouped by the KEGG pathway of their KEGG reaction, so a group may be only a fragment of its pathway. Arrows are two-way because the pipeline did not curate directions.

reaction | equation | compartment | EC | gene rule | PMID
MNXR36248_i: R05976_c | Dolichyl diphosphate + MNXM9288 ⇌ Protein asparagine + MNXM9308 | intracellular | 2.4.99.18 | MSED_RS09225 | -
MNXR35552_i: UDP-N-acetyl-D-glucosamine:dolichyl-phosphate N-acetyl-D-glucosamine phosphotransferase | UDP-N-acetyl-alpha-D-glucosamine(2-) + Dolichyl phosphate ⇌ UMP(2-) + N-Acetyl-D-glucosaminyldiphosphodolichol | intracellular | 2.7.8.15 | MSED_RS10925 | -